Pentose phosphate pathway in Acinetobacter baumannii WM99c
Subsystem of AGORA2 Acinetobacter baumannii WM99c, a genome-scale metabolic model of Acinetobacter baumannii WM99c, version 2.01. It holds 16 reactions and 14 genes.

1. Deoxyribokinase (DRBK), EC 2.7.1.15
   ATP + 2-deoxy-D-ribose -> 2-deoxy-D-ribose 5-phosphate(2-) + ADP + proton  (cytosol)
   Genes: ABWM_RS0116730

2. Sedoheptulose 1,7-bisphosphate D-glyceraldehyde-3-phosphate-lyase (FBA3), EC 4.1.2.13
   Sedoheptulose 1,7-bisphosphate <-> Dihydroxyacetone phosphate + D-Erythrose 4-phosphate  (cytosol)
   Genes: ABWM_RS0116815

3. Transaldolase (TALA), EC 2.2.1.2
   Glyceraldehyde 3-phosphate + Sedoheptulose 7-phosphate <-> D-Erythrose 4-phosphate + D-Fructose 6-phosphate  (cytosol)
   Genes: 945555.3.2666_41.peg

4. Transketolase (TKT2), EC 2.2.1.1
   D-Erythrose 4-phosphate + D-xylulose 5-phosphate(2-) <-> D-Fructose 6-phosphate + Glyceraldehyde 3-phosphate  (cytosol)
   Genes: 945555.3.2335_44.peg or 945555.3.2336_43.peg or 945555.3.620_42.peg

5. 2-dehydro-3-deoxy-D-gluconate-6-phosphate (EDA_R), EC 4.1.2.14
   2-Dehydro-3-deoxy-D-gluconate 6-phosphate <-> Glyceraldehyde 3-phosphate + Pyruvate  (cytosol)
   Genes: 945555.3.3556_1.peg

6. Transketolase (TKT1), EC 2.2.1.1
   alpha-D-Ribose 5-phosphate + D-xylulose 5-phosphate(2-) <-> Glyceraldehyde 3-phosphate + Sedoheptulose 7-phosphate  (cytosol)
   Genes: 945555.3.2335_44.peg or 945555.3.2336_43.peg or 945555.3.620_42.peg

7. Glucose dehydrogenase (ubiquinone-8 as acceptor), periplasmatic (GLCDepp)
   D-glucose [periplasm] + Water [periplasm] + Ubiquinone-8 [cytosol] -> D-gluconate [periplasm] + proton [periplasm] + Ubiquinol-8 [cytosol]

8. gluconokinase (GNK), EC 2.7.1.12
   ATP + D-gluconate -> 6-Phospho-D-gluconate + ADP + proton  (cytosol)
   Genes: ABWM_RS0118575

9. 6-phosphogluconate dehydratase (EDD), EC 4.2.1.12
   6-Phospho-D-gluconate -> 2-Dehydro-3-deoxy-D-gluconate 6-phosphate + Water  (cytosol)
   Genes: 945555.3.3555_2.peg

10. beta-D-Glucose:quinone 1-oxoreductase (menaquinone) (GNOXmq)
   beta D-glucose + Menaquinone 8 <-> Gluconolactone + Menaquinol 8  (cytosol)
   Genes: 945555.3.1594_17.peg

11. beta-D-Glucose:quinone 1-oxoreductase (ubiquinone), irreversible (GNOXuqi)
   beta D-glucose + Ubiquinone-8 -> Gluconolactone + Ubiquinol-8  (cytosol)
   Genes: 945555.3.1594_17.peg

12. Phosphopentomutase (PPM), EC 5.4.2.-, 5.4.2.2, 5.4.2.7
   alpha-D-Ribose 1-phosphate <-> alpha-D-Ribose 5-phosphate  (cytosol)

13. Phosphoribosylpyrophosphate Synthetase (PRPPS), EC 2.7.6.1
   ATP + alpha-D-Ribose 5-phosphate <-> AMP + proton + 5-Phospho-alpha-D-ribose 1-diphosphate  (cytosol)
   Genes: ABWM_RS0119760 or ABWM_RS0102120

14. Ribose-5-Phosphate Isomerase (RPI), EC 5.3.1.6
   alpha-D-Ribose 5-phosphate <-> D-ribulose 5-phosphate(2-)  (cytosol)
   Genes: 945555.3.3204_39.peg

15. Ribulose 5-Phosphate 3-Epimerase (RPE), EC 5.1.3.1
   D-ribulose 5-phosphate(2-) <-> D-xylulose 5-phosphate(2-)  (cytosol)
   Genes: ABWM_RS0108400

16. Ribokinase (RBK), EC 2.7.1.15
   ATP + D-ribose -> ADP + proton + alpha-D-Ribose 5-phosphate  (cytosol)
   Genes: ABWM_RS0116730

Genes: ABWM_RS0116730, 945555.3.3556_1.peg, 945555.3.3555_2.peg, ABWM_RS0116815, ABWM_RS0118575, 945555.3.1594_17.peg, ABWM_RS0119760, ABWM_RS0102120, ABWM_RS0108400, 945555.3.3204_39.peg, 945555.3.2666_41.peg, 945555.3.2335_44.peg, 945555.3.2336_43.peg, 945555.3.620_42.peg